Cholesterol metabolism in Homo sapiens
Subsystem of blankName (saracardoso/Metabolic_Models), a genome-scale metabolic model of Homo sapiens. It holds 57 reactions and 31 genes.

reaction | equation | compartment | EC | gene rule | PMID
MAR01437 | acetoacetyl-CoA + acetyl-CoA + H2O -> CoA + H+ + HMG-CoA | cytosol | 2.3.3.10 | HMGCS1 | 7913309, 11087424, 11108725, 1358203, 7893153 Closed in the default model.
MAR01451 | (R)-5-diphosphomevalonate + ATP -> ADP + CO2 + isopentenyl-pPP + Pi | cytosol | 4.1.1.33 | MVD | 8626466, 11108725, 12121718, 12520181, 12736493, 12913254, 14972328, 15467276, 17180682, 8626466, 9375384
MAR01457 | dimethylallyl-PP + isopentenyl-pPP -> geranyl-PP + PPi | cytosol | 2.5.1.1, 2.5.1.10, 2.5.1.29 | GGPS1 or FDPS | 10026212, 9741684, 16684881, 11108725, 12121718, 17180682, 7295734, 8119922, 8188698
MAR01460 | geranyl-PP + isopentenyl-pPP -> farnesyl-PP + PPi | cytosol | 2.5.1.1, 2.5.1.10, 2.5.1.29 | GGPS1 or FDPS | 10026212, 9741684, 16684881, 11108725, 12121718, 17180682, 7295734, 8119922, 8188698
MAR01531 | H+ + NADH + O2 + provitamin D3 -> 27alpha-hydroxy-7-dehydrocholesterol + H2O + NAD+ | cytosol | 1.14.13.15 | CYP27A1 | 11254748, 12581873 Closed in the default model.
MAR01570 | H+ + NADPH + zymosterol -> cholestenol + NADP+ | cytosol | 1.3.1.72 | DHCR24 | 12162789, 9291139, 9638657
MAR01577 | HMG-CoA -> acetoacetate + acetyl-CoA | mitochondria | 4.1.3.4 | HMGCL or HMGCLL1 | 8440722, 164460, 8440722
MAR01576 | acetoacetate + ATP + CoA -> acetoacetyl-CoA + AMP + PPi | mitochondria | 6.2.1.16 | AACS | 4073493 Closed in the default model.
MAR03105 | acetoacetyl-CoA + CoA <-> 2 acetyl-CoA | peroxisome | 2.3.1.9 | ACAT2 | 10064897, 10806397, 1121274, 11330060, 15733928, 1679347, 16927236, 17236799, 1735445, 1979337, 3194209, 6131897, 6378901, 7911016, 8241273
MAR04630 | 2 H+ + HMG-CoA + 2 NADPH -> (R)-mevalonate + CoA + 2 NADP+ | peroxisome | 1.1.1.34 | HMGCR | 10698924, 11108725, 12454262, 3745272, 3883347 Closed in the default model.
Mevalonate Kinase (ATP) | (R)-mevalonate + ATP -> ADP + H+ + (R)-5-phosphomevalonate | peroxisome | 2.7.1.36 | MVK | 11111079
Phosphomevalonate Kinase | ATP + (R)-5-phosphomevalonate -> ADP + (R)-5-diphosphomevalonate | peroxisome | 2.7.4.2 | PMVK | 11111079
Diphosphomevalonate Decarboxylase | ATP + (R)-5-diphosphomevalonate -> ADP + CO2 + isopentenyl-pPP + Pi | peroxisome | 4.1.1.33 | MVD | 8188698
Dimethylallyltranstransferase | isopentenyl-pPP + dimethylallyl-PP -> PPi + geranyl-PP | peroxisome | 2.5.1.1 | FDPS | 8188698
Geranyltranstransferase | isopentenyl-pPP + geranyl-PP -> PPi + farnesyl-PP | peroxisome | 2.5.1.10 | FDPS | 8188698
Isopentenyl-Diphosphate D-Isomerase | isopentenyl-pPP <-> dimethylallyl-PP | peroxisome | 5.3.3.2 | IDI1 or IDI2 | 11111079
Hydroxymethylglutaryl Coenzyme A Lyase | HMG-CoA -> acetyl-CoA + acetoacetate | peroxisome | 4.1.3.4 | HMGCL | 11111079
Cytochrome P450 Lanosterol 14-Alpha-Demethylase (NADP) | 2 H+ + lanosterol + 3 NADPH + 3 O2 -> 4,4-dimethyl-5alpha-cholesta-8,14,24-trien-3beta-ol + formate + 4 H2O + 3 NADP+ | cytosol | 1.14.14.1 | CYP4F8 | 10405341
Cholesterol Monooxygenase | cholesterol + H+ + NADPH + O2 -> H2O + NADP+ + 20-hydroxycholesterol | mitochondria | - | - | 1525048 Closed in the default model.
Squalene Synthase | H+ + NADPH + 2 farnesyl-PP -> NADP+ + 2 PPi + squalene | endoplasmic reticulum | 2.5.1.21 | FDFT1 | 1318747
Squalene Epoxidase, Endoplasmic Reticular (NADP) | H+ + NADPH + O2 + squalene -> H2O + NADP+ + squalene 2,3-oxide | endoplasmic reticulum | 1.14.99.7 | SQLE | 1964954
Lanosterol Synthase | squalene 2,3-oxide -> lanosterol | endoplasmic reticulum | 5.4.99.7 | LSS | 17925399, 17925400, 18830876, 18830877
Lanosterol, NADPH:Oxygen Oxidoreductase (14-Methyl Cleaving) | 2 H+ + 3 NADPH + 3 O2 + lanosterol -> formate + 4 H2O + 3 NADP+ + 4,4-dimethyl-5alpha-cholesta-8,14,24-trien-3beta-ol | endoplasmic reticulum | 1.14.13.70 | CYP51A1 | 11969204, 7946524
C-14 Sterol Reductase | H+ + NADPH + 4,4-dimethyl-5alpha-cholesta-8,14,24-trien-3beta-ol -> NADP+ + 14-demethyllanosterol | endoplasmic reticulum | 1.3.1.70 | TM7SF2 | 16784888 Closed in the default model.
C-4 Sterol Methyl Oxidase (4, 4-Dimethylzymosterol) | 3 H+ + 3 NADPH + 3 O2 + 14-demethyllanosterol -> 4 H2O + 3 NADP+ + 4alpha-carboxy-4beta-methyl-5alpha-cholesta-8,24-dien-3beta-ol | endoplasmic reticulum | 4.2.1.17 | MSMO1 | -
C-3 Sterol Dehydrogenase (4-Methylzymosterol) | NADP+ + 4alpha-carboxy-4beta-methyl-5alpha-cholesta-8,24-dien-3beta-ol -> CO2 + H+ + NADPH + 3-keto-4-methylzymosterol | endoplasmic reticulum | - | NSDHL | 10710235, 14506130
C-4 Methyl Sterol Oxidase | NADP+ + O2 + 3-keto-4-methylzymosterol -> CO2 + H+ + NADPH + Zymosterol Intermediate 2 | endoplasmic reticulum | - | NSDHL | - Closed in the default model.
C-3 Sterol Keto Reductase (Zymosterol) | H+ + NADPH + Zymosterol Intermediate 2 -> NADP+ + zymosterol | endoplasmic reticulum | 4.2.1.17 | HSD17B4 | 12829805
3-Beta-Hydroxysteroid-Delta (8), Delta (7)-Isomerase | zymosterol -> 5alpha-cholesta-7,24-dien-3beta-ol | endoplasmic reticulum | 5.3.3.5 | EBP | 10391219
Lathosterol Oxidase | H+ + NADPH + O2 + 5alpha-cholesta-7,24-dien-3beta-ol -> 2 H2O + NADP+ + 7-dehydrodesmosterol | endoplasmic reticulum | 1.3.3.2 | SC5D | 10344195
7-Dehydrocholesterol Reductase | H+ + NADPH + 7-dehydrodesmosterol -> NADP+ + desmosterol | endoplasmic reticulum | 1.3.1.21 | DHCR7 | 9465114
24-Dehydrocholesterol Reductase [Precursor] | FADH2 + desmosterol -> cholesterol + FAD | endoplasmic reticulum | 2.3.1.42 | DHCR24 | 17984220, 19520779, 19520780
Desmosterol Reductase | H+ + NADPH + desmosterol -> cholesterol + NADP+ | endoplasmic reticulum | - | DHCR24 | 17015489, 18216769, 6833883, 11229876
Lanosterol D24-Reductase | NADP+ + lathosterol <-> H+ + NADPH + 5alpha-cholesta-7,24-dien-3beta-ol | endoplasmic reticulum | 1.3.1.72 | DHCR24 | 7946524
Delta24-Sterol Reductase | H+ + NADPH + zymosterol <-> NADP+ + cholestenol | endoplasmic reticulum | 1.3.1.72 | DHCR24 | 12162789, 9291139, 9638657
3-Beta-Hydroxysteroid-Delta (8), Delta (7)-Isomerase | cholestenol -> lathosterol | endoplasmic reticulum | 5.3.3.5 | EBP | 10391219
Lathosterol Oxidase | H+ + NADPH + O2 + lathosterol -> 2 H2O + NADP+ + provitamin D3 | endoplasmic reticulum | 1.3.3.2 | SC5D or CYP7A1 | 10344195
7-Dehydrocholesterol Reductase | H+ + NADPH + provitamin D3 -> cholesterol + NADP+ | endoplasmic reticulum | 1.3.1.21 | DHCR7 | 15670717 Closed in the default model.
5Alpha-Cholest-7-En-3Beta-Ol Delta7-Delta8-Isomerase | lathosterol <-> cholestenol | endoplasmic reticulum | 5.3.3.5 | EBP | 12133002, 4475632, 5810070
C-4 Methyl Sterol Oxidase | NAD+ + O2 + 3-keto-4-methylzymosterol -> CO2 + H+ + NADH + Zymosterol Intermediate 2 | endoplasmic reticulum | - | MSMO1 or NSDHL | -
Hydroxysteroid (17-Beta) Dehydrogenase 7 | 3 H+ + NADP+ + 3-keto-4-methylzymosterol <-> NADPH + 4alpha-methylzymosterol | endoplasmic reticulum | 1.1.1.270 | HSD17B7 | 10544267, 12732193, 12829805
Biosynthesis of Steroids Enzyme Catalyzed | 2 H2O + 4alpha-methylzymosterol -> CO2 + 6 H+ + zymosterol | endoplasmic reticulum | - | - | 11108725
C-3 Sterol Dehydrogenase (4-Methylzymosterol) | NAD+ + 4alpha-carboxy-4beta-methyl-5alpha-cholesta-8,24-dien-3beta-ol -> CO2 + H+ + NADH + 3-keto-4-methylzymosterol | endoplasmic reticulum | - | NSDHL | 12829805 Closed in the default model.
4, 4-Dimethyl-5A-Cholesta-8, 24-Dien-3B-Ol:NADP+ D14-Oxidoreductase | NADP+ + 14-demethyllanosterol <-> H+ + NADPH + 4,4-dimethyl-5alpha-cholesta-8,14,24-trien-3beta-ol | endoplasmic reticulum | 1.3.1.70 | TM7SF2 | 11969204, 7946524
Methylsterol Monooxygenase | H+ + NADPH + 2 O2 + 14-demethyllanosterol -> 2 H2O + NADP+ + 4alpha-carboxy-4beta-methyl-5alpha-cholesta-8,24-dien-3beta-ol | endoplasmic reticulum | 1.14.13.72 | - | 14653780, 6299366, 7430141 Closed in the default model.
Presqualene Diphosphate:Farnesyl-Diphosphate Farnesyltransferase | H+ + NADPH + presqualene-PP <-> NADP+ + PPi + squalene | endoplasmic reticulum | 2.5.1.21 | FDFT1 | 10449533, 1527001, 7864626, 8509416
Farnesyl-Diphosphate:Farnesyl-Diphosphate Farnesyltransferase | 2 farnesyl-PP <-> PPi + presqualene-PP | endoplasmic reticulum | 2.5.1.21 | FDFT1 | 11108725, 1527001, 17180682, 7864626, 8509416
RE3180C | 3 24,25-dihydrolanosterol + CO2 -> 2 H2O + 3 4,4-Dimethylcholesta-8(9),14-Dien-3Beta-Ol + 4 One Carbon Unit | cytosol | - | - | 11111101 Closed in the default model.
Delta14-Sterol Reductase | H+ + NADPH + 4,4-Dimethylcholesta-8(9),14-Dien-3Beta-Ol -> 4,4-dimethyl-5alpha-cholesta-8-en-3-beta-ol + NADP+ | cytosol | 1.3.1.70 | TM7SF2 | 11111101 Closed in the default model.
RE3181C | CO2 + 3 lanosterol -> 3 4,4-dimethyl-5alpha-cholesta-8,14,24-trien-3beta-ol + 2 H2O + 4 One Carbon Unit | cytosol | - | - | 11111101 Closed in the default model.
Hydrolysis of 1-Gamma-Linolenoyl-Cholesterol, Cholesterol-Ester (18:3, Delta 6, 9, 12) | H2O + 1-Gamma-Linolenoyl-Cholesterol, Cholesterol-Ester (18:3, Delta 6, 9, 12) -> cholesterol + gamma-linolenate + H+ | lysosome | 3.1.1.13 | LIPA or CEL | 377822
Hydrolysis of 1-Linoleoyl-Cholesterol, Cholesterol-Ester (18:2, Delta 9, 12) | H2O + 1-Linoleoyl-Cholesterol, Cholesterol-Ester (18:2, Delta 9, 12) -> cholesterol + H+ + linoleate | lysosome | 3.1.1.13 | LIPA or CEL | 377822
Hydrolysis of 1-Vaccenoyl-Cholesterol, Cholesterol-Ester (18:1, Delta 11) | H2O + 1-Vaccenoyl-Cholesterol, Cholesterol-Ester (18:1, Delta 11) -> cholesterol + cis-vaccenic acid + H+ | lysosome | 3.1.1.13 | LIPA or CEL | 377822
Hydrolysis of 1-Timnodnoyl-Cholesterol, Cholesterol-Ester (20:5, Delta 5, 8, 11, 14, 17) | H2O + 1-Timnodnoyl-Cholesterol, Cholesterol-Ester (20:5, Delta 5,8,11,14,17) -> cholesterol + EPA + H+ | lysosome | 3.1.1.13 | LIPA or CEL | 377822
Hydrolysis of Cholesteryl Arachidonate, Cholesterol-Ester (20:4, Delta 5, 8, 11, 14) | H2O + Cholesteryl Arachidonate, Cholesterol-Ester (20:4, Delta 5,8,11,14) -> arachidonate + cholesterol + H+ | lysosome | 3.1.1.13 | LIPA or CEL | 377822
Hydrolysis of Cholesteryl Docosahexanoate, Cholesterol-Ester (22:6, Delta 4, 7, 10, 13, 16, 19) | H2O + Cholesteryl Docosahexanoate, Cholesterol-Ester (22:6, Delta 4,7,10,13,16,19) -> cholesterol + DHA + H+ | lysosome | 3.1.1.13 | LIPA or CEL | 377822
Formation of Mevalonate-Lactone | (R)-mevalonate + H+ -> H2O + Mevalonate-Lactone | cytosol | - | - | 11522061 Closed in the default model.